A KEGG organism pathway
Organism: Lodderomyces elongisporus (Eukaryotes > Fungi > Ascomycetes > Pichiomycetes) (part 4 of 8)
Projected from a reference pathway through KEGG orthologs, so not all of it need apply to this organism.

[Reaction sequence 54]
8. 6-(Hydroxymethyl)-7,8-dihydropterin <=> 6-Hydroxymethyl-7,8-dihydropterin diphosphate. ATP + 6-(Hydroxymethyl)-7,8-dihydropterin <=> AMP + 6-Hydroxymethyl-7,8-dihydropterin diphosphate (R03503, EC 2.7.6.3). Catalysed by dihydroneopterin aldolase / 2-amino-4-hydroxy-6-hydroxymethyldihydropteridine diphosphokinase / dihydropteroate synthase: FOL1.
9. From the product of step 7: 6-(Hydroxymethyl)-7,8-dihydropterin <=> Dihydropteroate. 6-(Hydroxymethyl)-7,8-dihydropterin + 4-Aminobenzoate <=> Dihydropteroate + H2O (R03066, EC 2.5.1.15). Catalysed by dihydroneopterin aldolase / 2-amino-4-hydroxy-6-hydroxymethyldihydropteridine diphosphokinase / dihydropteroate synthase: FOL1.
10. From the product of step 8: 6-Hydroxymethyl-7,8-dihydropterin diphosphate <=> Dihydropteroate. 6-Hydroxymethyl-7,8-dihydropterin diphosphate + 4-Aminobenzoate <=> Diphosphate + Dihydropteroate (R03067, EC 2.5.1.15). Catalysed by dihydroneopterin aldolase / 2-amino-4-hydroxy-6-hydroxymethyldihydropteridine diphosphokinase / dihydropteroate synthase: FOL1.
11. Dihydropteroate <=> Dihydrofolate. ATP + Dihydropteroate + L-Glutamate <=> ADP + Orthophosphate + Dihydrofolate (R02237, EC 6.3.2.12, 6.3.2.17). Catalysed by folylpolyglutamate synthase: MET7 (PVL30_001012); dihydrofolate synthase: FOL3 (PVL30_005020).
12. Dihydrofolate <=> Tetrahydrofolate. Tetrahydrofolate + NAD+ <=> Dihydrofolate + NADH + H+ (R00936, EC 1.5.1.3). Catalysed by dihydrofolate reductase: DFR1 (PVL30_005342). Alternatively: Tetrahydrofolate + NADP+ <=> Dihydrofolate + NADPH + H+ (R00939, EC 1.5.1.3). Catalysed by dihydrofolate reductase: DFR1.

[Reaction sequence 55]
1. 1-Phosphatidyl-D-myo-inositol <=> (GlcNAc)1 (Ino-P)1. UDP-N-acetyl-D-glucosamine + 1-Phosphatidyl-D-myo-inositol <=> UDP + G00143 (R05916, EC 2.4.1.198). Catalysed by phosphatidylinositol N-acetylglucosaminyltransferase subunit A: SPT14 (PVL30_002856); phosphatidylinositol N-acetylglucosaminyltransferase subunit H: PVL30_000179; phosphatidylinositol N-acetylglucosaminyltransferase subunit C: GPI2 (PVL30_002618); phosphatidylinositol N-acetylglucosaminyltransferase subunit Q: gpi1 (PVL30_003674); phosphatidylinositol N-acetylglucosaminyltransferase subunit P: GPI19 (PVL30_000602); dolichol phosphate-mannose biosynthesis regulatory protein: dpm2 (PVL30_005377).
2. (GlcNAc)1 (Ino-P)1 <=> (GlcN)1 (Ino-P)1. G00143 + H2O <=> G00144 + Acetate (R05917, EC 3.5.1.89). Catalysed by N-acetylglucosaminylphosphatidylinositol deacetylase: GPI12 (PVL30_000645).
3. (GlcN)1 (Ino-P)1 <=> (GlcN)1 (Ino(acyl)-P)1. G00144 + Palmitoyl-CoA <=> G00145 + CoA (R05918, EC 2.3.-.-). Catalysed by glucosaminylphosphatidylinositol acyltransferase: GWT1 (PVL30_000981).
4. (GlcN)1 (Ino(acyl)-P)1 <=> (GlcN)1 (Ino(acyl)-P)1 (Man)1. Dolichyl phosphate D-mannose + G00145 <=> Dolichyl phosphate + G00146 (R05919, EC 2.4.1.-). Catalysed by GPI mannosyltransferase 1 subunit M: GPI14 (PVL30_003937).
5. (GlcN)1 (Ino(acyl)-P)1 (Man)1 <=> (GlcN)1 (Ino(acyl)-P)1 (Man)2. G00146 + Dolichyl phosphate D-mannose <=> G13128 + Dolichyl phosphate (R12350, EC 2.4.1.-). Catalysed by GPI mannosyltransferase 2: GPI18 (PVL30_001649).
6. (GlcN)1 (Ino(acyl)-P)1 (Man)2 <=> (GlcN)1 (Ino(acyl)-P)1 (Man)2 (EtN)1 (P)1. G13128 + Phosphatidylethanolamine <=> G00148 + 1,2-Diacyl-sn-glycerol (R12351, EC 2.7.-.-). Catalysed by GPI ethanolamine phosphate transferase 1: MCD4 (PVL30_000462).
7. (GlcN)1 (Ino(acyl)-P)1 (Man)2 (EtN)1 (P)1 <=> (GlcN)1 (Ino(acyl)-P)1 (Man)3 (EtN)1 (P)1. Dolichyl phosphate D-mannose + G00148 <=> Dolichyl phosphate + G00149 (R05922, EC 2.4.1.-). Catalysed by GPI mannosyltransferase 3: GPI10 (PVL30_004716).
8. (GlcN)1 (Ino(acyl)-P)1 (Man)3 (EtN)1 (P)1 <=> (GlcN)1 (Ino(acyl)-P)1 (Man)3 (EtN)2 (P)2. Phosphatidylethanolamine + G00149 <=> 1,2-Diacyl-sn-glycerol + G13044 (R08107, EC 2.7.-.-). Catalysed by GPI ethanolamine phosphate transferase 2/3 subunit F: GPI11 (PVL30_004197); GPI ethanolamine phosphate transferase 3 subunit O: GPI13 (PVL30_001240).
9. (GlcN)1 (Ino(acyl)-P)1 (Man)3 (EtN)2 (P)2 <=> (GlcN)1 (Ino(acyl)-P)1 (Man)3 (EtN)3 (P)3. Phosphatidylethanolamine + G13044 <=> 1,2-Diacyl-sn-glycerol + G13152 (R12702, EC 2.7.-.-). Catalysed by GPI ethanolamine phosphate transferase 2/3 subunit F: GPI11; ethanolamine phosphate transferase 2 subunit G: LAS21 (PVL30_001752).

[Reaction sequence 56 (genes listed for only part of it)]
1. D-Ribulose 1,5-bisphosphate <=> 2-Phosphoglycolate + 3-Phospho-D-glycerate. Reaction R03140. No gene is listed for this step.
2. 2-Phosphoglycolate <=> Glycolate. Reaction R01334. No gene is listed for this step.
3. Glycolate + Oxygen <=> Glyoxylate + Hydrogen peroxide. Reaction R00475. No gene is listed for this step.
4. Hydrogen peroxide => Oxygen. 2 Hydrogen peroxide <=> Oxygen + 2 H2O (R00009, EC 1.11.1.6). Catalysed by catalase: CAT1 (PVL30_000883).
5. From the product of step 3: Glyoxylate + L-Glutamate <=> 2-Oxoglutarate + Glycine. Glycine + 2-Oxoglutarate <=> Glyoxylate + L-Glutamate (R00372, EC 2.6.1.44). Catalysed by alanine-glyoxylate transaminase / serine-glyoxylate transaminase / serine-pyruvate transaminase: PVL30_005703.
  Alternative to step 5: Glyoxylate <=> Glycine. L-Alanine + Glyoxylate <=> Pyruvate + Glycine (R00369, EC 2.6.1.44). Catalysed by alanine-glyoxylate transaminase / serine-glyoxylate transaminase / serine-pyruvate transaminase: PVL30_005703.
6. Glycine <=> L-Serine. Reaction R00945 (SHM1, SHM2), as in step 1 of reaction sequence 24.
7. L-Serine + Glyoxylate <=> Hydroxypyruvate + Glycine (R00588, EC 2.6.1.45). Catalysed by alanine-glyoxylate transaminase / serine-glyoxylate transaminase / serine-pyruvate transaminase: PVL30_005703.
8. Hydroxypyruvate <=> D-Glycerate. D-Glycerate + NAD+ <=> Hydroxypyruvate + NADH + H+ (R01388, EC 1.1.1.26). Catalysed by glyoxylate reductase: GOR1 (PVL30_003197).
9. D-Glycerate <=> 3-Phospho-D-glycerate. ATP + D-Glycerate <=> ADP + 3-Phospho-D-glycerate (R01514, EC 2.7.1.31). Catalysed by D-glycerate 3-kinase: PVL30_002405.
10. From the product of step 7: Glycine <=> Ammonia. Reaction R01221 (GCV2, LPD1, GCV1, GCV3), as in step 4 of reaction sequence 28.

[Reaction sequence 57 (genes listed for only part of it)]
1. GTP <=> 2,5-Diamino-6-(5-phospho-D-ribosylamino)pyrimidin-4(3H)-one. GTP + 4 H2O <=> Formate + 2,5-Diamino-6-(5-phospho-D-ribosylamino)pyrimidin-4(3H)-one + 2 Orthophosphate (R00425, EC 3.5.4.25). Catalysed by GTP cyclohydrolase II: RIB1 (PVL30_000219).
2. 2,5-Diamino-6-(5-phospho-D-ribosylamino)pyrimidin-4(3H)-one => 2,5-Diamino-6-(5-phospho-D-ribitylamino)pyrimidin-4(3H)-one. 2,5-Diamino-6-(5-phospho-D-ribosylamino)pyrimidin-4(3H)-one + NADH + H+ <=> 2,5-Diamino-6-(5-phospho-D-ribitylamino)pyrimidin-4(3H)-one + NAD+ (R09375, EC 1.1.1.302). Catalysed by 2,5-diamino-6-(ribosylamino)-4(3H)-pyrimidinone 5'-phosphate reductase: RIB7 (PVL30_003061). Alternatively: 2,5-Diamino-6-(5-phospho-D-ribosylamino)pyrimidin-4(3H)-one + NADPH + H+ <=> 2,5-Diamino-6-(5-phospho-D-ribitylamino)pyrimidin-4(3H)-one + NADP+ (R09376, EC 1.1.1.302). Catalysed by 2,5-diamino-6-(ribosylamino)-4(3H)-pyrimidinone 5'-phosphate reductase: RIB7.
3. 2,5-Diamino-6-(5-phospho-D-ribitylamino)pyrimidin-4(3H)-one <=> 5-Amino-6-(5'-phospho-D-ribitylamino)uracil. 2,5-Diamino-6-(5-phospho-D-ribitylamino)pyrimidin-4(3H)-one + H2O <=> 5-Amino-6-(5'-phospho-D-ribitylamino)uracil + Ammonia (R09377). Catalysed by tRNA pseudouridine32 synthase / 2,5-diamino-6-(5-phospho-D-ribitylamino)-pyrimidin-4(3H)-one deaminase: RIB2 (PVL30_004594).
4. 5-Amino-6-(5'-phospho-D-ribitylamino)uracil <=> 5-Amino-6-(1-D-ribitylamino)uracil. Reaction R07280. No gene is listed for this step.
5. New starting compound: D-Ribulose 5-phosphate <=> L-3,4-Dihydroxybutan-2-one 4-phosphate. D-Ribulose 5-phosphate <=> L-3,4-Dihydroxybutan-2-one 4-phosphate + Formate (R07281, EC 4.1.99.12). Catalysed by 3,4-dihydroxy 2-butanone 4-phosphate synthase: RIB3 (PVL30_003093).
6. 5-Amino-6-(1-D-ribitylamino)uracil + L-3,4-Dihydroxybutan-2-one 4-phosphate <=> 6,7-Dimethyl-8-(D-ribityl)lumazine. 5-Amino-6-(1-D-ribitylamino)uracil + L-3,4-Dihydroxybutan-2-one 4-phosphate <=> 6,7-Dimethyl-8-(D-ribityl)lumazine + 2 H2O + Orthophosphate (R04457, EC 2.5.1.78). Catalysed by 6,7-dimethyl-8-ribityllumazine synthase: RIB4 (PVL30_001706).
7. 6,7-Dimethyl-8-(D-ribityl)lumazine <=> Riboflavin. Reaction R00066. No gene is listed for this step.
8. Riboflavin <=> FMN. ATP + Riboflavin <=> ADP + FMN (R00549, EC 2.7.1.26). Catalysed by riboflavin kinase: FMN1 (PVL30_002884).
9. FMN <=> FAD. ATP + FMN <=> Diphosphate + FAD (R00161, EC 2.7.7.2). Catalysed by FAD synthetase: FAD1 (PVL30_000450).

[Reaction sequence 58 (genes listed for only part of it)]
1. L-Tryptophan <=> L-Formylkynurenine. L-Tryptophan + Oxygen <=> L-Formylkynurenine (R00678, EC 1.13.11.52). Catalysed by indoleamine 2,3-dioxygenase: BNA2 (PVL30_004899).
2. L-Formylkynurenine <=> L-Kynurenine. Reaction R01959. No gene is listed for this step.
3. L-Kynurenine <=> 3-Hydroxy-L-kynurenine. L-Kynurenine + Oxygen + NADPH + H+ <=> 3-Hydroxy-L-kynurenine + NADP+ + H2O (R01960, EC 1.14.13.9). Catalysed by kynurenine 3-monooxygenase: BNA4 (PVL30_002302).
4. 3-Hydroxy-L-kynurenine <=> 3-Hydroxyanthranilate. 3-Hydroxy-L-kynurenine + H2O <=> 3-Hydroxyanthranilate + L-Alanine (R02668, EC 3.7.1.3). Catalysed by kynureninase: BNA5 (PVL30_000620).
5. 3-Hydroxyanthranilate <=> 2-Amino-3-carboxymuconate semialdehyde. 3-Hydroxyanthranilate + Oxygen <=> 2-Amino-3-carboxymuconate semialdehyde (R02665, EC 1.13.11.6). Catalysed by 3-hydroxyanthranilate 3,4-dioxygenase: BNA1 (PVL30_002785).
6. 2-Amino-3-carboxymuconate semialdehyde <=> Quinolinate. Quinolinate + H2O <=> 2-Amino-3-carboxymuconate semialdehyde (R04293). Non-enzymatic.
7. Quinolinate <=> Nicotinate D-ribonucleotide. Nicotinate D-ribonucleotide + Diphosphate + CO2 <=> Quinolinate + 5-Phospho-alpha-D-ribose 1-diphosphate (R03348, EC 2.4.2.19). Catalysed by nicotinate-nucleotide pyrophosphorylase (carboxylating): BNA6 (PVL30_000830).
8. Nicotinate D-ribonucleotide <=> Deamino-NAD+. ATP + Nicotinate D-ribonucleotide <=> Diphosphate + Deamino-NAD+ (R03005, EC 2.7.7.1, 2.7.7.18). Catalysed by nicotinamide mononucleotide adenylyltransferase: NMA1 (PVL30_000032); nicotinamide-nucleotide adenylyltransferase: PVL30_002889.
9. Deamino-NAD+ <=> NAD+. ATP + Deamino-NAD+ + L-Glutamine + H2O <=> AMP + Diphosphate + NAD+ + L-Glutamate (R00257, EC 6.3.5.1). Catalysed by NAD+ synthase (glutamine-hydrolysing): QNS1 (PVL30_001094).

[Reaction sequence 59 (genes listed for only part of it)]
1. Acetyl-CoA <=> Acetoacetyl-CoA. Reaction R00238 (ERG10, POT1, PVL30_001210, FOX3), as in step 28 of reaction sequence 53.
2. Acetoacetyl-CoA + Acetyl-CoA <=> (S)-3-Hydroxy-3-methylglutaryl-CoA. (S)-3-Hydroxy-3-methylglutaryl-CoA + CoA <=> Acetyl-CoA + H2O + Acetoacetyl-CoA (R01978, EC 2.3.3.10). Catalysed by hydroxymethylglutaryl-CoA synthase: ERG13 (PVL30_002469).
3. (S)-3-Hydroxy-3-methylglutaryl-CoA <=> (R)-Mevalonate. (R)-Mevalonate + CoA + 2 NADP+ <=> (S)-3-Hydroxy-3-methylglutaryl-CoA + 2 NADPH + 2 H+ (R02082, EC 1.1.1.34). Catalysed by hydroxymethylglutaryl-CoA reductase (NADPH): HMG1 (PVL30_001319).
4. (R)-Mevalonate <=> (R)-5-Phosphomevalonate. ATP + (R)-Mevalonate <=> ADP + (R)-5-Phosphomevalonate (R02245, EC 2.7.1.36). Catalysed by mevalonate kinase: ERG12 (PVL30_000411).
5. (R)-5-Phosphomevalonate <=> (R)-5-Diphosphomevalonate. ATP + (R)-5-Phosphomevalonate <=> ADP + (R)-5-Diphosphomevalonate (R03245, EC 2.7.4.2). Catalysed by phosphomevalonate kinase: ERG8 (PVL30_003942).
6. (R)-5-Diphosphomevalonate <=> Isopentenyl diphosphate. Reaction R01121. No gene is listed for this step.
7. Isopentenyl diphosphate <=> Dimethylallyl diphosphate (R01123, EC 5.3.3.2). Catalysed by isopentenyl-diphosphate Delta-isomerase: IDI1 (PVL30_004105).

[Reaction sequence 60 (genes listed for only part of it)]
1. L-Glutamyl-tRNA(Glu) <=> (S)-4-Amino-5-oxopentanoate. Reaction R04109. No gene is listed for this step.
2. (S)-4-Amino-5-oxopentanoate <=> 5-Aminolevulinate. Reaction R02272. No gene is listed for this step.
3. 5-Aminolevulinate <=> Porphobilinogen. Reaction R00036 (HEM2), as in step 2 of reaction sequence 14.
4. Porphobilinogen <=> Hydroxymethylbilane. Reaction R00084 (HEM3), as in step 3 of reaction sequence 14.
5. Hydroxymethylbilane <=> Uroporphyrinogen III. Reaction R03165 (HEM4), as in step 4 of reaction sequence 14.
6. Uroporphyrinogen III <=> Precorrin 2. 2 S-Adenosyl-L-methionine + Uroporphyrinogen III <=> 2 S-Adenosyl-L-homocysteine + Precorrin 2 (R03194, EC 2.1.1.107). Catalysed by uroporphyrin-III C-methyltransferase: MET1 (PVL30_000705).
7. Precorrin 2 <=> Sirohydrochlorin. Precorrin 2 + NAD+ <=> Sirohydrochlorin + NADH + H+ (R03947, EC 1.3.1.76). Catalysed by precorrin-2 dehydrogenase / sirohydrochlorin ferrochelatase: MET8 (PVL30_003869).
8. Sirohydrochlorin <=> Siroheme. Siroheme + 2 H+ <=> Fe2+ + Sirohydrochlorin (R02864, EC 4.99.1.4). Catalysed by precorrin-2 dehydrogenase / sirohydrochlorin ferrochelatase: MET8.

[Reaction sequence 61 (genes listed for only part of it)]
1. L-Glutamyl-tRNA(Glu) <=> (S)-4-Amino-5-oxopentanoate. Reaction R04109. No gene is listed for this step.
2. (S)-4-Amino-5-oxopentanoate <=> 5-Aminolevulinate. Reaction R02272. No gene is listed for this step.
3. 5-Aminolevulinate <=> Porphobilinogen. Reaction R00036 (HEM2), as in step 2 of reaction sequence 14.
4. Porphobilinogen <=> Hydroxymethylbilane. Reaction R00084 (HEM3), as in step 3 of reaction sequence 14.
5. Hydroxymethylbilane <=> Uroporphyrinogen III. Reaction R03165 (HEM4), as in step 4 of reaction sequence 14.
6. Uroporphyrinogen III <=> Coproporphyrinogen III. Reaction R03197 (HEM12), as in step 5 of reaction sequence 14.
7. Coproporphyrinogen III <=> Coproporphyrin III. Coproporphyrinogen III + 3 Oxygen <=> Coproporphyrin III + 3 Hydrogen peroxide (R04178, EC 1.3.3.15). Catalysed by protoporphyrinogen/coproporphyrinogen III oxidase: HEM14.
8. Coproporphyrin III <=> Fe-coproporphyrin III. Fe-coproporphyrin III + 2 H+ <=> Coproporphyrin III + Fe2+ (R11329, EC 4.99.1.9). Catalysed by protoporphyrin/coproporphyrin ferrochelatase: HEM15.
9. Fe-coproporphyrin III <=> Heme. Reaction R11522. No gene is listed for this step.

[Reaction sequence 62 (genes listed for only part of it)]
1. UDP <=> dUDP. Reaction R02018 (RNR1, PVL30_002779, RNR2), as in step 7 of reaction sequence 11.
2. dUDP <=> dUTP. Reaction R02331 (NDK1), as in step 8 of reaction sequence 11.
3. dUTP <=> dUMP. Reaction R02100. No gene is listed for this step.
4. dUMP <=> dTMP. dUMP + 5,10-Methylenetetrahydrofolate <=> Dihydrofolate + dTMP (R02101, EC 2.1.1.45). Catalysed by thymidylate synthase: TMP1 (PVL30_000611).
5. dTMP <=> dTDP. ATP + dTMP <=> ADP + dTDP (R02094, EC 2.7.4.9). Catalysed by dTMP kinase: CDC8 (PVL30_000338).
6. dTDP <=> dTTP. ATP + dTDP <=> ADP + dTTP (R02093, EC 2.7.4.6). Catalysed by nucleoside-diphosphate kinase: NDK1.

[Reaction sequence 63 (genes listed for only part of it)]
1. Glycine + NAD+ <=> ADP-5-ethyl-4-methylthiazole-2-carboxylate. NAD+ + Glycine + [Protein]-L-cysteine <=> ADP-5-ethyl-4-methylthiazole-2-carboxylate + Nicotinamide + [Protein]-dehydroalanine + 3 H2O (R10685, EC 2.4.2.60). Catalysed by cysteine-dependent adenosine diphosphate thiazole synthase: THI4 (PVL30_003709).
2. ADP-5-ethyl-4-methylthiazole-2-carboxylate <=> 2-(2-Carboxy-4-methylthiazol-5-yl)ethyl phosphate. Reaction R10711. No gene is listed for this step.
3. New starting compound: Pyridoxal phosphate <=> 4-Amino-2-methyl-5-(phosphooxymethyl)pyrimidine. Reaction R10686. No gene is listed for this step.
4. 4-Amino-2-methyl-5-(phosphooxymethyl)pyrimidine <=> 4-Amino-5-hydroxymethyl-2-methylpyrimidine diphosphate. ATP + 4-Amino-2-methyl-5-(phosphooxymethyl)pyrimidine <=> ADP + 4-Amino-5-hydroxymethyl-2-methylpyrimidine diphosphate (R04509, EC 2.7.4.7). Catalysed by hydroxymethylpyrimidine/phosphomethylpyrimidine kinase / thiaminase: THI20 (PVL30_001292).
5. 4-Amino-5-hydroxymethyl-2-methylpyrimidine diphosphate + 2-(2-Carboxy-4-methylthiazol-5-yl)ethyl phosphate <=> Thiamin monophosphate. 4-Amino-5-hydroxymethyl-2-methylpyrimidine diphosphate + 2-(2-Carboxy-4-methylthiazol-5-yl)ethyl phosphate <=> Thiamin monophosphate + Diphosphate + CO2 (R10712, EC 2.5.1.3). Catalysed by thiamine-phosphate diphosphorylase / hydroxyethylthiazole kinase: THI6 (PVL30_001977).
6. Thiamin monophosphate <=> Thiamine. Thiamin monophosphate + H2O <=> Thiamine + Orthophosphate (R02135, EC 3.1.3.1, 3.1.3.2). Catalysed by alkaline phosphatase: PHO8_1, PHO8_2; acid phosphatase: PHO5_1 (PVL30_000119); low molecular weight phosphotyrosine protein phosphatase: stp1 (PVL30_000369).
7. Thiamine <=> Thiamin diphosphate. ATP + Thiamine <=> AMP + Thiamin diphosphate (R00619, EC 2.7.6.2). Catalysed by thiamine pyrophosphokinase: THI80 (PVL30_004691).

[Reaction sequence 64 (genes listed for only part of it)]
1. Pantothenate <=> D-4'-Phosphopantothenate. ATP + Pantothenate <=> ADP + D-4'-Phosphopantothenate (R03018, EC 2.7.1.33). Catalysed by type II pantothenate kinase: PVL30_005524.
2. D-4'-Phosphopantothenate <=> (R)-4'-Phosphopantothenoyl-L-cysteine. ATP + D-4'-Phosphopantothenate + L-Cysteine <=> AMP + Diphosphate + (R)-4'-Phosphopantothenoyl-L-cysteine (R04230, EC 6.3.2.51). Catalysed by phosphopantothenate---cysteine ligase (ATP): CAB2 (PVL30_003629).
3. (R)-4'-Phosphopantothenoyl-L-cysteine <=> Pantetheine 4'-phosphate. (R)-4'-Phosphopantothenoyl-L-cysteine <=> Pantetheine 4'-phosphate + CO2 (R03269, EC 4.1.1.36). Catalysed by phosphopantothenoylcysteine decarboxylase: PVL30_000140, PVL30_001412.
4. Pantetheine 4'-phosphate <=> Dephospho-CoA. Reaction R03035. No gene is listed for this step.
5. Dephospho-CoA <=> CoA. ATP + Dephospho-CoA <=> ADP + CoA (R00130, EC 2.7.1.24). Catalysed by dephospho-CoA kinase: CAB5 (PVL30_004830).

[Reaction sequence 65 (genes listed for only part of it)]
1. Xanthine <=> Urate. Reaction R02103 or R02107. No gene is listed for this step.
2. Urate <=> 5-Hydroxyisourate. Urate + Oxygen + H2O <=> 5-Hydroxyisourate + Hydrogen peroxide (R02106, EC 1.7.3.3). Catalysed by urate oxidase: PVL30_001151.
3. 5-Hydroxyisourate <=> 5-Hydroxy-2-oxo-4-ureido-2,5-dihydro-1H-imidazole-5-carboxylate. 5-Hydroxyisourate + H2O <=> 5-Hydroxy-2-oxo-4-ureido-2,5-dihydro-1H-imidazole-5-carboxylate (R06601, EC 3.5.2.17). Catalysed by 5-hydroxyisourate hydrolase: PVL30_003251.
4. 5-Hydroxy-2-oxo-4-ureido-2,5-dihydro-1H-imidazole-5-carboxylate <=> (S)-Allantoin. Reaction R06604. No gene is listed for this step.
5. (S)-Allantoin <=> Allantoate. (S)-Allantoin + H2O <=> Allantoate (R02425, EC 3.5.2.5). Catalysed by allantoinase: DAL1 (PVL30_002295).
6. Allantoate <=> Urea. Allantoate + H2O <=> (S)-Ureidoglycolate + Urea (R02422, EC 3.5.3.4). Catalysed by allantoicase: DAL2 (PVL30_001194).

[Reaction sequence 66 (genes listed for only part of it)]
1. (Glc)3 (GlcNAc)2 (Man)9 (Asn)1 <=> (Glc)2 (GlcNAc)2 (Man)9 (Asn)1. H2O + G00009 <=> beta-D-Glucose + G00171 (R05979, EC 3.2.1.106). Catalysed by mannosyl-oligosaccharide glucosidase: CWH41 (PVL30_004239).
2. (Glc)2 (GlcNAc)2 (Man)9 (Asn)1 <=> (Glc)1 (GlcNAc)2 (Man)9 (Asn)1. H2O + G00171 <=> D-Glucose + G00010 (R05980, EC 3.2.1.207). Catalysed by mannosyl-oligosaccharide alpha-1,3-glucosidase: ROT2 (PVL30_004520).
3. (Glc)1 (GlcNAc)2 (Man)9 (Asn)1 <=> (GlcNAc)2 (Man)9 (Asn)1. H2O + G00010 <=> D-Glucose + G00011 (R05981, EC 3.2.1.207). Catalysed by mannosyl-oligosaccharide alpha-1,3-glucosidase: ROT2.
4. (GlcNAc)2 (Man)9 (Asn)1 <=> (GlcNAc)2 (Man)8 (Asn)1. H2O + G00011 <=> D-Mannose + G10694 (R06722, EC 3.2.1.209). Catalysed by endoplasmic reticulum Man9GlcNAc2 1,2-alpha-mannosidase: MNS1 (PVL30_001305).
5. (GlcNAc)2 (Man)8 (Asn)1 <=> (GlcNAc)2 (Man)5 (Asn)1. Reaction R12479. No gene is listed for this step.

[Reaction sequence 67 (genes listed for only part of it)]
1. (6Z,9Z,12Z,15Z,18Z,21Z)-Tetracosahexaenoyl-CoA => (2E,6Z,9Z,12Z,15Z,18Z,21Z)-Tetracosaheptaenoyl-CoA. (6Z,9Z,12Z,15Z,18Z,21Z)-Tetracosahexaenoyl-CoA + Oxygen <=> (2E,6Z,9Z,12Z,15Z,18Z,21Z)-Tetracosaheptaenoyl-CoA + Hydrogen peroxide (R07934, EC 1.3.3.6). Catalysed by acyl-CoA oxidase: POX1_1, POX1_2.
2. (2E,6Z,9Z,12Z,15Z,18Z,21Z)-Tetracosaheptaenoyl-CoA => (3R,6Z,9Z,12Z,15Z,18Z,21Z)-3-Hydroxytetracosahexaenoyl-CoA. Reaction R07935. No gene is listed for this step.
3. (3R,6Z,9Z,12Z,15Z,18Z,21Z)-3-Hydroxytetracosahexaenoyl-CoA => (6Z,9Z,12Z,15Z,18Z,21Z)-3-Oxotetracosahexaenoyl-CoA. Reaction R07936. No gene is listed for this step.
4. (6Z,9Z,12Z,15Z,18Z,21Z)-3-Oxotetracosahexaenoyl-CoA => (4Z,7Z,10Z,13Z,16Z,19Z)-Docosahexaenoyl-CoA. (4Z,7Z,10Z,13Z,16Z,19Z)-Docosahexaenoyl-CoA + Acetyl-CoA <=> CoA + (6Z,9Z,12Z,15Z,18Z,21Z)-3-Oxotetracosahexaenoyl-CoA (R07937, EC 2.3.1.16). Catalysed by acetyl-CoA acyltransferase 1: POT1, PVL30_001210, FOX3.
5. New starting compound: (6Z,9Z,12Z,15Z,18Z)-Tetracosapentaenoyl-CoA => (2E,6Z,9Z,12Z,15Z,18Z)-Tetracosahexaenoyl-CoA. (6Z,9Z,12Z,15Z,18Z)-Tetracosapentaenoyl-CoA + Oxygen <=> (2E,6Z,9Z,12Z,15Z,18Z)-Tetracosahexaenoyl-CoA + Hydrogen peroxide (R07950, EC 1.3.3.6). Catalysed by acyl-CoA oxidase: POX1_1, POX1_2.
6. (2E,6Z,9Z,12Z,15Z,18Z)-Tetracosahexaenoyl-CoA => (3R,6Z,9Z,12Z,15Z,18Z)-3-Hydroxytetracosapentaenoyl-CoA. Reaction R07951. No gene is listed for this step.
7. (3R,6Z,9Z,12Z,15Z,18Z)-3-Hydroxytetracosapentaenoyl-CoA => (6Z,9Z,12Z,15Z,18Z)-3-Oxotetracosapentaenoyl-CoA. Reaction R07952. No gene is listed for this step.
8. (6Z,9Z,12Z,15Z,18Z)-3-Oxotetracosapentaenoyl-CoA => (4Z,7Z,10Z,13Z,16Z)-Docosapentaenoyl-CoA. (4Z,7Z,10Z,13Z,16Z)-Docosapentaenoyl-CoA + Acetyl-CoA <=> CoA + (6Z,9Z,12Z,15Z,18Z)-3-Oxotetracosapentaenoyl-CoA (R07953, EC 2.3.1.16). Catalysed by acetyl-CoA acyltransferase 1: POT1, PVL30_001210, FOX3.

[Reaction sequence 68 (genes listed for only part of it)]
1. AMP <=> IMP. AMP + H2O <=> IMP + Ammonia (R00181, EC 3.5.4.6). Catalysed by AMP deaminase: AMD1 (PVL30_001291).
2. IMP <=> Inosine. IMP + H2O <=> Inosine + Orthophosphate (R01126, EC 3.1.3.5, 3.1.3.99, 3.1.3.-). Catalysed by 5'/3'-nucleotidase: PVL30_000816; IMP and pyridine-specific 5'-nucleotidase: ISN1 (PVL30_001403).
3. From the substrate of step 1: AMP <=> Adenosine. AMP + H2O <=> Adenosine + Orthophosphate (R00183, EC 3.1.3.5). Catalysed by 5'/3'-nucleotidase: PVL30_000816.
4. Adenosine <=> Inosine. Reaction R01560. No gene is listed for this step.
5. Inosine <=> Hypoxanthine. Inosine + Orthophosphate <=> Hypoxanthine + alpha-D-Ribose 1-phosphate (R01863, EC 2.4.2.1). Catalysed by purine-nucleoside phosphorylase: PNP1 (PVL30_001982).
6. Hypoxanthine <=> Xanthine. Reaction R01768 or R01769. No gene is listed for this step.
7. Xanthine <=> Urate. Reaction R02103 or R02107. No gene is listed for this step.

[Reaction sequence 69 (genes listed for only part of it)]
1. 1-Phosphatidyl-D-myo-inositol <=> 1-Phosphatidyl-1D-myo-inositol 4-phosphate. ATP + 1-Phosphatidyl-D-myo-inositol <=> ADP + 1-Phosphatidyl-1D-myo-inositol 4-phosphate (R03361, EC 2.7.1.67). Catalysed by phosphatidylinositol 4-kinase A: STT4 (PVL30_002799); phosphatidylinositol 4-kinase B: PIK1 (PVL30_004580).
2. 1-Phosphatidyl-1D-myo-inositol 4-phosphate <=> 1-Phosphatidyl-D-myo-inositol 4,5-bisphosphate. ATP + 1-Phosphatidyl-1D-myo-inositol 4-phosphate <=> ADP + 1-Phosphatidyl-D-myo-inositol 4,5-bisphosphate (R03469, EC 2.7.1.68). Catalysed by 1-phosphatidylinositol-4-phosphate 5-kinase: MSS4 (PVL30_002044).
3. 1-Phosphatidyl-D-myo-inositol 4,5-bisphosphate <=> D-myo-Inositol 1,4,5-trisphosphate. 1-Phosphatidyl-D-myo-inositol 4,5-bisphosphate + H2O <=> D-myo-Inositol 1,4,5-trisphosphate + 1,2-Diacyl-sn-glycerol (R03435, EC 3.1.4.11). Catalysed by phosphatidylinositol phospholipase C, delta: PLC1 (PVL30_005266).
4. D-myo-Inositol 1,4,5-trisphosphate <=> 1D-myo-Inositol 1,3,4,5-tetrakisphosphate. Reaction R03433. No gene is listed for this step.

[Reaction sequence 70 (genes listed for only part of it)]
1. Palmitoyl-CoA <=> 3-Dehydrosphinganine. Palmitoyl-CoA + L-Serine <=> 3-Dehydrosphinganine + CoA + CO2 (R01281, EC 2.3.1.50). Catalysed by serine palmitoyltransferase: LCB1 (PVL30_002580), LCB2 (PVL30_003137).
2. 3-Dehydrosphinganine <=> Sphinganine. Sphinganine + NADP+ <=> 3-Dehydrosphinganine + NADPH + H+ (R02978, EC 1.1.1.102). Catalysed by 3-dehydrosphinganine reductase: KSR1 (PVL30_002504).
3. Sphinganine <=> Dihydroceramide. Acyl-CoA + Sphinganine <=> CoA + Dihydroceramide (R06517, EC 2.3.1.297). Catalysed by very-long-chain ceramide synthase: LAG1 (PVL30_000157), lag1 (PVL30_003632).
4. Dihydroceramide <=> N-Acylsphingosine. Reaction R06519. No gene is listed for this step.
5. N-Acylsphingosine <=> Sphingosine. Reaction R01494. No gene is listed for this step.

[Reaction sequence 71 (genes listed for only part of it)]
1. sn-Glycerol 3-phosphate <=> 1-Acyl-sn-glycerol 3-phosphate. sn-Glycerol 3-phosphate + Acyl-CoA <=> 1-Acyl-sn-glycerol 3-phosphate + CoA (R00851, EC 2.3.1.15). Catalysed by glycerol-3-phosphate O-acyltransferase / dihydroxyacetone phosphate acyltransferase: PVL30_000700, SCT1 (PVL30_002115).
2. 1-Acyl-sn-glycerol 3-phosphate <=> Phosphatidate. Phosphatidate + CoA <=> 1-Acyl-sn-glycerol 3-phosphate + Acyl-CoA (R02241, EC 2.3.1.51). Catalysed by lysophosphatidate acyltransferase: SLC1 (PVL30_002022); lysophospholipid acyltransferase: ale1 (PVL30_003312); TAG lipase / steryl ester hydrolase / phospholipase A2 / LPA acyltransferase: TGL5; 1-acylglycerol-3-phosphate O-acyltransferase: PVL30_001661.
3. Phosphatidate <=> 1,2-Diacyl-sn-glycerol. Phosphatidate + H2O <=> 1,2-Diacyl-sn-glycerol + Orthophosphate (R02239, EC 3.1.3.4). Catalysed by phosphatidate phosphatase LPIN: ned1 (PVL30_001092).
4. 1,2-Diacyl-sn-glycerol <=> Triacylglycerol. Reaction R02251. No gene is listed for this step.

[Reaction sequence 72 (genes listed for only part of it)]
1. L-Ornithine <=> L-Glutamate 5-semialdehyde. L-Ornithine + 2-Oxoglutarate <=> L-Glutamate 5-semialdehyde + L-Glutamate (R00667, EC 2.6.1.13). Catalysed by ornithine--oxo-acid transaminase: CAR2 (PVL30_004053).
2. L-Glutamate 5-semialdehyde <=> (S)-1-Pyrroline-5-carboxylate. L-Glutamate 5-semialdehyde <=> (S)-1-Pyrroline-5-carboxylate + H2O (R03314). Non-enzymatic.
3. (S)-1-Pyrroline-5-carboxylate <=> L-Proline. L-Proline + NAD+ <=> (S)-1-Pyrroline-5-carboxylate + NADH + H+ (R01248, EC 1.5.1.2). Catalysed by pyrroline-5-carboxylate reductase: PRO3. Alternatively: Reaction R01251 (PRO3), as in step 4 of reaction sequence 37.
4. L-Proline <=> (S)-1-Pyrroline-5-carboxylate. Reaction R01253. No gene is listed for this step.

[Reaction sequence 73 (genes listed for only part of it)]
1. GMP <=> Guanosine. GMP + H2O <=> Guanosine + Orthophosphate (R01227, EC 3.1.3.5). Catalysed by 5'/3'-nucleotidase: PVL30_000816.
2. Guanosine <=> Guanine. Guanosine + Orthophosphate <=> Guanine + alpha-D-Ribose 1-phosphate (R02147, EC 2.4.2.1). Catalysed by purine-nucleoside phosphorylase: PNP1.
3. Guanine <=> Xanthine. Guanine + H2O <=> Xanthine + Ammonia (R01676, EC 3.5.4.3). Catalysed by guanine deaminase: PVL30_005069.
4. Xanthine <=> Urate. Reaction R02103 or R02107. No gene is listed for this step.

[Reaction sequence 74 (genes listed for only part of it)]
1. C22970 <=> C22971. C22970 + H2O <=> C22971 + Hexadecanoic acid (R13398, EC 3.-.-.-). Catalysed by GPI inositol-deacylase: BST1 (PVL30_001658).
2. C22971 <=> C22963. C22971 + H2O <=> C22963 + Ethanolamine phosphate (R13399, EC 3.1.-.-). Catalysed by ethanolamine phosphate phosphodiesterase: PVL30_002275, PVL30_004785.
3. C22963 <=> C22964. C22963 + H2O <=> C22964 + Unsaturated fatty acid (R13394, EC 3.1.1.-). Catalysed by post-GPI attachment to proteins factor 3: PVL30_004707, PVL30_004711.
4. C22964 <=> C22965. Reaction R13396. No gene is listed for this step.

[Reaction sequence 75]
1. L-Glutamate <=> gamma-L-Glutamyl-L-cysteine. ATP + L-Glutamate + L-Cysteine <=> ADP + Orthophosphate + gamma-L-Glutamyl-L-cysteine (R00894, EC 6.3.2.2). Catalysed by glutamate---cysteine ligase catalytic subunit: GCS1_1 (PVL30_000827).
2. gamma-L-Glutamyl-L-cysteine <=> Glutathione. ATP + gamma-L-Glutamyl-L-cysteine + Glycine <=> ADP + Orthophosphate + Glutathione (R00497, EC 6.3.2.3). Catalysed by glutathione synthase: GSH2 (PVL30_002548).

[Reaction sequence 76 (genes listed for only part of it)]
1. Choline <=> Choline phosphate. ATP + Choline <=> ADP + Choline phosphate (R01021, EC 2.7.1.32). Catalysed by choline kinase: PVL30_003721.
2. Choline phosphate <=> CDP-choline. CTP + Choline phosphate <=> Diphosphate + CDP-choline (R01890, EC 2.7.7.15). Catalysed by choline-phosphate cytidylyltransferase: PCT1 (PVL30_003995).
3. CDP-choline <=> Phosphatidylcholine. Reaction R01321. No gene is listed for this step.

[Further reactions]
  trans-Hex-2-enoyl-CoA <=> Hexanoyl-CoA. trans-Hex-2-enoyl-CoA + NADPH + H+ <=> Hexanoyl-CoA + NADP+ (R06985, EC 1.3.1.38). Catalysed by mitochondrial enoyl-[acyl-carrier protein] reductase / trans-2-enoyl-CoA reductase: ETR1_1, ETR1_2.
  trans-Oct-2-enoyl-CoA <=> Octanoyl-CoA. Octanoyl-CoA + NADP+ <=> trans-Oct-2-enoyl-CoA + NADPH + H+ (R03776, EC 1.3.1.38). Catalysed by mitochondrial enoyl-[acyl-carrier protein] reductase / trans-2-enoyl-CoA reductase: ETR1_1, ETR1_2.

This pathway is Metabolic pathways - Lodderomyces elongisporus.
KEGG pathway lel01100
